Reactions with no subsystem in Hirschia baltica ATCC 49814 (part 1 of 2)
Subsystem of KBase model GCF_000023785.1, a genome-scale metabolic model of Hirschia baltica ATCC 49814. It holds 194 reactions and 185 genes.

1. FACOAL160(ISO), EC 6.2.1.3
   ATP + CoA + fa6 => PPi + AMP + fa6coa  (cytosol)
   Genes: HBAL_RS00600 and HBAL_RS08365 and HBAL_RS11715 and HBAL_RS14405

2. isohexadecanoyl-1-acylglycerol-3-phosphate O-acyltransferase, EC 2.3.1.51
   fa6coa + 1-isohexadecanoyl-sn-glycerol 3-phosphate => CoA + H+ + 1,2-diisohexadecanoyl-sn-glycerol 3-phosphate  (cytosol)
   Genes: HBAL_RS01145

3. isohexadecanoyl-phosphatidate cytidylyltransferase, EC 2.7.7.41
   CTP + 1,2-diisohexadecanoyl-sn-glycerol 3-phosphate <=> PPi + H+ + CDP-1,2-diisohexadecanoylglycerol  (cytosol)
   Genes: HBAL_RS08580

4. isohexadecanoyl-CDPdiacylglycerol:sn-glycerol-3-phosphate 3-phosphatidyltransferase, EC 2.7.8.5
   Glycerol-3-phosphate + CDP-1,2-diisohexadecanoylglycerol <=> CMP + Diisohexadecanoylphosphatidylglycerophosphate  (cytosol)
   Genes: HBAL_RS11055

5. isohexadecanoyl-glycerol-3-phosphate O-acyltransferase, EC 2.3.1.15
   Glycerol-3-phosphate + fa6coa => CoA + 1-isohexadecanoyl-sn-glycerol 3-phosphate  (cytosol)
   Genes: HBAL_RS09965 and HBAL_RS06915

6. 14-methyl-pentadecanoyl-ACP:[acyl-carrier-protein] transferase, EC 2.3.1.0
   CoA + 2 H+ + 14-methyl-pentadecanoyl-ACP <=> fa6coa + ACP  (cytosol)
   Genes: HBAL_RS09730

7. [Acyl-carrier-protein] acetyltransferase
   CoA + Myristoyl-ACP <=> Myristoyl-CoA + ACP  (cytosol)
   Genes: HBAL_RS09730

8. myristoyl-glycerol-3-phosphate O-acyltransferase, EC 2.3.1.15
   Glycerol-3-phosphate + Myristoyl-CoA => CoA + 1-tetradecanoyl-sn-glycerol 3-phosphate  (cytosol)
   Genes: HBAL_RS09965 and HBAL_RS06915

9. myristoyl-1-acylglycerol-3-phosphate O-acyltransferase, EC 2.3.1.51
   H+ + Myristoyl-CoA + 1-tetradecanoyl-sn-glycerol 3-phosphate => CoA + 1,2-ditetradecanoyl-sn-glycerol 3-phosphate  (cytosol)
   Genes: HBAL_RS01145

10. stearyl-ACP:[acyl-carrier-protein] transferase, EC 2.3.1.3
   CoA + H+ + Octodecanoyl-ACP <=> strcoa + ACP  (cytosol)
   Genes: HBAL_RS09730

11. stearoyl-1-acylglycerol-3-phosphate O-acyltransferase, EC 2.3.1.51
   H+ + strcoa + 1-octadecanoyl-sn-glycerol 3-phosphate => CoA + 1,2-dioctadecanoyl-sn-glycerol 3-phosphate  (cytosol)
   Genes: HBAL_RS01145

12. 13-methyl-tetra-decanoyl-ACP:[acyl-carrier-protein] transferase, EC 2.3.1.0
   CoA + 2 H+ + 13-methyl-tetra-decanoyl-ACP <=> fa3coa + ACP  (cytosol)
   Genes: HBAL_RS09730

13. isopentadecanoyl-glycerol-3-phosphate O-acyltransferase, EC 2.3.1.15
   Glycerol-3-phosphate + fa3coa => CoA + 1-isopentadecanoyl-sn-glycerol 3-phosphate  (cytosol)
   Genes: HBAL_RS09965 and HBAL_RS06915

14. isopentadecanoyl-1-acylglycerol-3-phosphate O-acyltransferase, EC 2.3.1.51
   fa3coa + 1-isopentadecanoyl-sn-glycerol 3-phosphate => CoA + H+ + 1,2-diisopentadecanoyl-sn-glycerol 3-phosphate  (cytosol)
   Genes: HBAL_RS01145

15. isopentadecanoyl-phosphatidate cytidylyltransferase, EC 2.7.7.41
   CTP + 1,2-diisopentadecanoyl-sn-glycerol 3-phosphate <=> PPi + H+ + CDP-1,2-diisopentadecanoylglycerol  (cytosol)
   Genes: HBAL_RS08580

16. isopentadecanoyl-CDPdiacylglycerol:sn-glycerol-3-phosphate 3-phosphatidyltransferase, EC 2.7.8.5
   Glycerol-3-phosphate + CDP-1,2-diisopentadecanoylglycerol <=> CMP + Diisopentadecanoylphosphatidylglycerophosphate  (cytosol)
   Genes: HBAL_RS11055

17. 2-methylbutanoyl-CoA:[acyl-carrier-protein] transferase, EC 2.3.1.0
   2-Methylbutyryl-CoA + ACP <=> CoA + H+ + 2-methylbutyryl-ACP  (cytosol)
   Genes: HBAL_RS09730

18. 4-methyl-3-oxo-hexanoyl-ACP:malonyl-[acyl-carrier-protein] C-acyltransferase (decarboxylating), EC 2.3.1.0
   Malonyl-acyl-carrierprotein- + 2-methylbutyryl-ACP => CO2 + ACP + 4-methyl-3-oxo-hexanoyl-ACP  (cytosol)
   Genes: HBAL_RS06920 and HBAL_RS16015 and HBAL_RS09715

19. 2-methylpropionyl-CoA:[acyl-carrier-protein] transferase, EC 2.3.1.0
   Isobutyryl-CoA + ACP <=> CoA + H+ + isobutyryl-ACP  (cytosol)
   Genes: HBAL_RS09730

20. 2-methylpropionyl-ACP:malonyl-[acyl-carrier-protein] C-acyltransferase (decarboxylating), EC 2.3.1.0
   Malonyl-acyl-carrierprotein- + isobutyryl-ACP => CO2 + ACP + 4-methyl-3-oxo-pentanoyl-ACP  (cytosol)
   Genes: HBAL_RS06920 and HBAL_RS16015 and HBAL_RS09715

21. 14-methyl-hexa-decanoyl-ACP:[acyl-carrier-protein] transferase, EC 2.3.1.0
   CoA + 2 H+ + 14-methyl-hexa-decanoyl-ACP <=> fa12coa + ACP  (cytosol)
   Genes: HBAL_RS09730

22. anteisoheptadecanoyl-1-acylglycerol-3-phosphate O-acyltransferase, EC 2.3.1.51
   fa12coa + 1-anteisoheptadecanoyl-sn-glycerol 3-phosphate => CoA + H+ + 1,2-dianteisoheptadecanoyl-sn-glycerol 3-phosphate  (cytosol)
   Genes: HBAL_RS01145

23. anteisoheptadecanoyl-phosphatidate cytidylyltransferase, EC 2.7.7.41
   CTP + 1,2-dianteisoheptadecanoyl-sn-glycerol 3-phosphate <=> PPi + H+ + CDP-1,2-dianteisoheptadecanoylglycerol  (cytosol)
   Genes: HBAL_RS08580

24. anteisoheptadecanoyl-CDPdiacylglycerol:sn-glycerol-3-phosphate 3-phosphatidyltransferase, EC 2.7.8.5
   Glycerol-3-phosphate + CDP-1,2-dianteisoheptadecanoylglycerol <=> CMP + Dianteisoheptadecanoylphosphatidylglycerophosphate  (cytosol)
   Genes: HBAL_RS11055

25. anteisoheptadecanoyl-Phosphatidylglycerophosphate phosphohydrolase, EC 3.1.3.27
   H2O + Dianteisoheptadecanoylphosphatidylglycerophosphate => Phosphate + H+ + Dianteisoheptadecanoylphosphatidylglycerol  (cytosol)

26. anteisoheptadecanoyl-cardiolipin synthase
   2 Dianteisoheptadecanoylphosphatidylglycerol => Glycerol + Anteisoheptadecanoylcardiolipin (B. subtilis)  (cytosol)

27. GramNegativeBiomass auto biomass
   35.5403 H2O + 40.1102 ATP + 0.00309647 NAD + 0.00309647 NADP + 0.00309647 CoA + 0.00309647 FAD + 0.00309647 Pyridoxal phosphate + 0.00309647 S-Adenosyl-L-methionine + 0.219088 L-Glutamate + 0.00309647 Heme + 0.00309647 Mn2+ + 0.50987 Glycine + 0.00309647 Zn2+ + 0.427934 L-Alanine + 0.135407 GTP + 0.285438 L-Lysine + 0.200831 L-Aspartate + 0.00309647 GSH + 0.00309647 Sulfate + 0.246697 L-Arginine + 0.0841036 CTP + 0.219088 L-Glutamine + 0.179456 L-Serine + 0.00309647 TPP + 0.00309647 Cu2+ + 0.127801 L-Methionine + 0.0908319 UTP + 0.00309647 Ca2+ + 0.0472019 L-Tryptophan + 0.154519 L-Phenylalanine + 0.120677 L-Tyrosine + 0.0761465 L-Cysteine + 0.00309647 Tetrahydrofolate + 0.00309647 Cl- + 0.375389 L-Leucine + 0.0175595 dATP + 0.00309647 Putrescine + 0.0792636 L-Histidine + 0.184355 L-Proline + 0.200831 L-Asparagine + 0.00309647 Co2+ + 0.352233 L-Valine + 0.211073 L-Threonine + 0.00309647 Calomide + 0.00309647 10-Formyltetrahydrofolate + 0.00309647 K+ + 0.00309647 Riboflavin + 0.0144834 dGTP + 0.00309647 Mg + 0.00309647 Spermidine + 0.241799 L-Isoleucine + 0.00309647 5-Methyltetrahydrofolate + 0.0144834 dCTP + 0.0175595 TTP + 0.00309647 Siroheme + 0.0250106 Bactoprenyl diphosphate + 0.00309647 Fe2+ + 0.00309647 fe3 + 0.00309647 ACP + 0.00309647 2-Demethylmenaquinone 8 + 0.0250106 core oligosaccharide lipid A + 0.00309647 Menaquinone 8 + 0.010648 phosphatidylethanolamine dioctadecanoyl + 0.010648 Phosphatidylglycerol dioctadecanoyl + 0.00309647 Ubiquinone-8 + 0.0250106 Peptidoglycan polymer (n subunits) + 0.010648 Diisoheptadecanoylphosphatidylethanolamine + 0.010648 Dianteisoheptadecanoylphosphatidylethanolamine + 0.010648 Diisoheptadecanoylphosphatidylglycerol + 0.010648 Dianteisoheptadecanoylphosphatidylglycerol + 0.010648 Stearoylcardiolipin (B. subtilis) + 0.010648 Isoheptadecanoylcardiolipin (B. subtilis) + 0.010648 Anteisoheptadecanoylcardiolipin (B. subtilis) + Protein biosynthesis + DNA replication + RNA transcription => 40 ADP + 39.9969 Phosphate + 0.484604 PPi + 40 H+ + 0.00309647 Dimethylbenzimidazole + 0.00309647 Cobinamide + Biomass + 0.00309647 apo-ACP + 0.0250106 Peptidoglycan polymer (n-1 subunits)  (cytosol)

28. Peptidoglycan subunit synthesis
   Undecaprenyl-diphospho-N-acetylmuramoyl--N-acetylglucosamine-L-ala-D-glu-meso-2-6-diaminopimeloyl-D-ala-D-ala + Peptidoglycan polymer (n-1 subunits) <=> Bactoprenyl diphosphate + Peptidoglycan polymer (n subunits)  (cytosol)
   Genes: HBAL_RS06220 and HBAL_RS09505 and HBAL_RS11640

29. anteisoheptadecanoyl-CDPdiacylglycerol-serine O-phosphatidyltransferase, EC 2.7.8.8
   L-Serine + CDP-1,2-dianteisoheptadecanoylglycerol => CMP + 2 H+ + Dianteisoheptadecanoylphosphatidylserine  (cytosol)

30. anteisoheptadecanoyl-phosphatidylserine decarboxylase, EC 4.1.1.65
   2 H+ + Dianteisoheptadecanoylphosphatidylserine => CO2 + Dianteisoheptadecanoylphosphatidylethanolamine  (cytosol)

31. anteisoheptadecanoyl-glycerol-3-phosphate O-acyltransferase, EC 2.3.1.15
   Glycerol-3-phosphate + fa12coa => CoA + 1-anteisoheptadecanoyl-sn-glycerol 3-phosphate  (cytosol)
   Genes: HBAL_RS09965 and HBAL_RS06915

32. 12-methyl-tetra-decanoyl-ACP:[acyl-carrier-protein] transferase, EC 2.3.1.0
   CoA + 2 H+ + 12-methyl-tetra-decanoyl-ACP <=> fa4coa + ACP  (cytosol)
   Genes: HBAL_RS09730

33. anteisopentadecanoyl-glycerol-3-phosphate O-acyltransferase, EC 2.3.1.15
   Glycerol-3-phosphate + fa4coa => CoA + 1-anteisopentadecanoyl-sn-glycerol 3-phosphate  (cytosol)
   Genes: HBAL_RS09965 and HBAL_RS06915

34. anteisopentadecanoyl-1-acylglycerol-3-phosphate O-acyltransferase, EC 2.3.1.51
   fa4coa + 1-anteisopentadecanoyl-sn-glycerol 3-phosphate => CoA + H+ + 1,2-dianteisopentadecanoyl-sn-glycerol 3-phosphate  (cytosol)
   Genes: HBAL_RS01145

35. anteisopentadecanoyl-phosphatidate cytidylyltransferase, EC 2.7.7.41
   CTP + 1,2-dianteisopentadecanoyl-sn-glycerol 3-phosphate <=> PPi + H+ + CDP-1,2-dianteisopentadecanoylglycerol  (cytosol)
   Genes: HBAL_RS08580

36. anteisopentadecanoyl-CDPdiacylglycerol:sn-glycerol-3-phosphate 3-phosphatidyltransferase, EC 2.7.8.5
   Glycerol-3-phosphate + CDP-1,2-dianteisopentadecanoylglycerol <=> CMP + Dianteisopentadecanoylphosphatidylglycerophosphate  (cytosol)
   Genes: HBAL_RS11055

37. 12-methyl-tridecanoyl-ACP:[acyl-carrier-protein] transferase, EC 2.3.1.0
   CoA + 2 H+ + 12-methyl-tridecanoyl-ACP <=> fa1coa + ACP  (cytosol)
   Genes: HBAL_RS09730

38. isotetradecanoyl-1-acylglycerol-3-phosphate O-acyltransferase, EC 2.3.1.51
   fa1coa + 1-isotetradecanoyl-sn-glycerol 3-phosphate => CoA + H+ + 1,2-diisotetradecanoyl-sn-glycerol 3-phosphate  (cytosol)
   Genes: HBAL_RS01145

39. isotetradecanoyl-phosphatidate cytidylyltransferase, EC 2.7.7.41
   CTP + 1,2-diisotetradecanoyl-sn-glycerol 3-phosphate <=> PPi + H+ + CDP-1,2-diisotetradecanoylglycerol  (cytosol)
   Genes: HBAL_RS08580

40. isotetradecanoyl-CDPdiacylglycerol:sn-glycerol-3-phosphate 3-phosphatidyltransferase, EC 2.7.8.5
   Glycerol-3-phosphate + CDP-1,2-diisotetradecanoylglycerol <=> CMP + Diisotetradecanoylphosphatidylglycerophosphate  (cytosol)
   Genes: HBAL_RS11055

41. isotetradecanoyl-glycerol-3-phosphate O-acyltransferase, EC 2.3.1.15
   Glycerol-3-phosphate + fa1coa => CoA + 1-isotetradecanoyl-sn-glycerol 3-phosphate  (cytosol)
   Genes: HBAL_RS09965 and HBAL_RS06915

42. 15-methyl-hexa-decanoyl-ACP:[acyl-carrier-protein] transferase, EC 2.3.1.0
   CoA + 2 H+ + 15-methyl-hexa-decanoyl-ACP <=> fa11coa + ACP  (cytosol)
   Genes: HBAL_RS09730

43. isoheptadecanoyl-glycerol-3-phosphate O-acyltransferase, EC 2.3.1.15
   Glycerol-3-phosphate + fa11coa => CoA + 1-isoheptadecanoyl-sn-glycerol 3-phosphate  (cytosol)
   Genes: HBAL_RS09965 and HBAL_RS06915

44. isoheptadecanoyl-1-acylglycerol-3-phosphate O-acyltransferase, EC 2.3.1.51
   fa11coa + 1-isoheptadecanoyl-sn-glycerol 3-phosphate => CoA + H+ + 1,2-diisoheptadecanoyl-sn-glycerol 3-phosphate  (cytosol)
   Genes: HBAL_RS01145

45. isoheptadecanoyl-phosphatidate cytidylyltransferase, EC 2.7.7.41
   CTP + 1,2-diisoheptadecanoyl-sn-glycerol 3-phosphate <=> PPi + H+ + CDP-1,2-diisoheptadecanoylglycerol  (cytosol)
   Genes: HBAL_RS08580

46. isoheptadecanoyl-CDPdiacylglycerol:sn-glycerol-3-phosphate 3-phosphatidyltransferase, EC 2.7.8.5
   Glycerol-3-phosphate + CDP-1,2-diisoheptadecanoylglycerol <=> CMP + Diisoheptadecanoylphosphatidylglycerophosphate  (cytosol)
   Genes: HBAL_RS11055

47. isoheptadecanoyl-Phosphatidylglycerophosphate phosphohydrolase, EC 3.1.3.27
   H2O + Diisoheptadecanoylphosphatidylglycerophosphate => Phosphate + H+ + Diisoheptadecanoylphosphatidylglycerol  (cytosol)

48. isoheptadecanoyl-cardiolipin synthase
   2 Diisoheptadecanoylphosphatidylglycerol => Glycerol + Isoheptadecanoylcardiolipin (B. subtilis)  (cytosol)

49. isoheptadecanoyl-CDPdiacylglycerol-serine O-phosphatidyltransferase, EC 2.7.8.8
   L-Serine + CDP-1,2-diisoheptadecanoylglycerol => CMP + 2 H+ + Diisoheptadecanoylphosphatidylserine  (cytosol)

50. isoheptadecanoyl-phosphatidylserine decarboxylase, EC 4.1.1.65
   2 H+ + Diisoheptadecanoylphosphatidylserine => CO2 + Diisoheptadecanoylphosphatidylethanolamine  (cytosol)

51. 3-methylbutanoyl-CoA:[acyl-carrier-protein] transferase, EC 2.3.1.0
   Isovaleryl-CoA + ACP <=> CoA + H+ + isovaleryl-ACP  (cytosol)
   Genes: HBAL_RS09730

52. 3-methylbutanoyl-ACP:malonyl-[acyl-carrier-protein] C-acyltransferase (decarboxylating), EC 2.3.1.0
   Malonyl-acyl-carrierprotein- + isovaleryl-ACP => CO2 + ACP + 5-methyl-3-oxo-hexanoyl-ACP  (cytosol)
   Genes: HBAL_RS06920 and HBAL_RS16015 and HBAL_RS09715

53. 5-methyl-3-oxo-hexanoyl-ACP:NADP+ oxidoreductase, EC 1.1.1.0
   NADPH + H+ + 5-methyl-3-oxo-hexanoyl-ACP <=> NADP + 5-methyl-3-hydroxy-hexanoyl-ACP  (cytosol)
   Genes: HBAL_RS12885 and HBAL_RS15100 and HBAL_RS09725 and HBAL_RS14310 and HBAL_RS13945 and HBAL_RS13570 and HBAL_RS14315 and HBAL_RS13890

54. 5-methyl-3-hydroxy-hexanoyl-ACP hydro-lyase, EC 4.2.1.0
   5-methyl-3-hydroxy-hexanoyl-ACP => H2O + 5-methyl-trans-hex-2-enoyl-ACP  (cytosol)

55. 5-methyl-trans-hex-2-enoyl-ACP:NAD+ oxidoreductase (A-specific), EC 1.3.1.0
   NADH + H+ + 5-methyl-trans-hex-2-enoyl-ACP => NAD + 5-methyl-hexanoyl-ACP  (cytosol)
   Genes: HBAL_RS15465

56. 5-methyl-hexanoyl-ACP:malonyl-[acyl-carrier-protein] C-acyltransferase (decarboxylating), EC 2.3.1.0
   Malonyl-acyl-carrierprotein- + 5-methyl-hexanoyl-ACP => CO2 + ACP + 7-methyl-3-oxo-octanoyl-ACP  (cytosol)
   Genes: HBAL_RS06920 and HBAL_RS16015 and HBAL_RS09715

57. 7-methyl-3-oxo-octanoyl-ACP:NADP+ oxidoreductase, EC 1.1.1.0
   NADPH + H+ + 7-methyl-3-oxo-octanoyl-ACP <=> NADP + 7-methyl-3-hydroxy-octanoyl-ACP  (cytosol)
   Genes: HBAL_RS12885 and HBAL_RS15100 and HBAL_RS09725 and HBAL_RS14310 and HBAL_RS13945 and HBAL_RS13570 and HBAL_RS14315 and HBAL_RS13890

58. 7-methyl-3-hydroxy-octanoyl-ACP hydro-lyase, EC 4.2.1.0
   7-methyl-3-hydroxy-octanoyl-ACP => H2O + 7-methyl-trans-oct-2-enoyl-ACP  (cytosol)

59. 7-methyl-trans-oct-2-enoyl-ACP:NAD+ oxidoreductase (A-specific), EC 1.3.1.0
   NADH + H+ + 7-methyl-trans-oct-2-enoyl-ACP => NAD + 7-methyl-octanoyl-ACP  (cytosol)
   Genes: HBAL_RS15465

60. 7-methyl-octanoyl-ACP:malonyl-[acyl-carrier-protein] C-acyltransferase (decarboxylating), EC 2.3.1.0
   Malonyl-acyl-carrierprotein- + 7-methyl-octanoyl-ACP => CO2 + ACP + 9-methyl-3-oxo-decanoyl-ACP  (cytosol)
   Genes: HBAL_RS06920 and HBAL_RS16015 and HBAL_RS09715

61. 9-methyl-3-oxo-decanoyl-ACP:NADP+ oxidoreductase, EC 1.1.1.0
   NADPH + H+ + 9-methyl-3-oxo-decanoyl-ACP <=> NADP + 9-methyl-3-hydroxy-decanoyl-ACP  (cytosol)
   Genes: HBAL_RS12885 and HBAL_RS15100 and HBAL_RS09725 and HBAL_RS14310 and HBAL_RS13945 and HBAL_RS13570 and HBAL_RS14315 and HBAL_RS13890

62. 9-methyl-3-hydroxy-decanoyl-ACP hydro-lyase, EC 4.2.1.0
   9-methyl-3-hydroxy-decanoyl-ACP => H2O + 9-methyl-trans-dec-2-enoyl-ACP  (cytosol)

63. 9-methyl-trans-dec-2-enoyl-ACP:NAD+ oxidoreductase (A-specific), EC 1.3.1.0
   NADH + H+ + 9-methyl-trans-dec-2-enoyl-ACP => NAD + 9-methyl-decanoyl-ACP  (cytosol)
   Genes: HBAL_RS15465

64. 9-methyl-decanoyl-ACP:malonyl-[acyl-carrier-protein] C-acyltransferase (decarboxylating), EC 2.3.1.0
   Malonyl-acyl-carrierprotein- + 9-methyl-decanoyl-ACP => CO2 + ACP + 11-methyl-3-oxo-dodecanoyl-ACP  (cytosol)
   Genes: HBAL_RS06920 and HBAL_RS16015 and HBAL_RS09715

65. 11-methyl-3-oxo-dodecanoyl-ACP:NADP+ oxidoreductase, EC 1.1.1.0
   NADPH + H+ + 11-methyl-3-oxo-dodecanoyl-ACP <=> NADP + 11-methyl-3-hydroxy-dodecanoyl-ACP  (cytosol)
   Genes: HBAL_RS12885 and HBAL_RS15100 and HBAL_RS09725 and HBAL_RS14310 and HBAL_RS13945 and HBAL_RS13570 and HBAL_RS14315 and HBAL_RS13890

66. 11-methyl-3-hydroxy-dodecanoyl-ACP hydro-lyase, EC 4.2.1.0
   11-methyl-3-hydroxy-dodecanoyl-ACP => H2O + 11-methyl-trans-dodec-2-enoyl-ACP  (cytosol)

67. 11-methyl-trans-dodec-2-enoyl-ACP:NAD+ oxidoreductase (A-specific), EC 1.3.1.0
   NADH + H+ + 11-methyl-trans-dodec-2-enoyl-ACP => NAD + 11-methyl-dodecanoyl-ACP  (cytosol)
   Genes: HBAL_RS15465

68. 11-methyl-dodecanoyl-ACP:malonyl-[acyl-carrier-protein] C-acyltransferase (decarboxylating), EC 2.3.1.0
   Malonyl-acyl-carrierprotein- + 11-methyl-dodecanoyl-ACP => CO2 + ACP + 13-methyl-3-oxo-tetra-decanoyl-ACP  (cytosol)
   Genes: HBAL_RS06920 and HBAL_RS16015 and HBAL_RS09715

69. 13-methyl-3-oxo-tetra-decanoyl-ACP:NADP+ oxidoreductase, EC 1.1.1.0
   NADPH + H+ + 13-methyl-3-oxo-tetra-decanoyl-ACP <=> NADP + 13-methyl-3-hydroxy-tetra-decanoyl-ACP  (cytosol)
   Genes: HBAL_RS12885 and HBAL_RS15100 and HBAL_RS09725 and HBAL_RS14310 and HBAL_RS13945 and HBAL_RS13570 and HBAL_RS14315 and HBAL_RS13890

70. 13-methyl-3-hydroxy-tetra-decanoyl-ACP hydro-lyase, EC 4.2.1.0
   13-methyl-3-hydroxy-tetra-decanoyl-ACP => H2O + 13-methyl-trans-tetra-dec-2-enoyl-ACP  (cytosol)

71. 13-methyl-trans-tetra-dec-2-enoyl-ACP:NAD+ oxidoreductase (A-specific), EC 1.3.1.0
   NADH + H+ + 13-methyl-trans-tetra-dec-2-enoyl-ACP => NAD + 13-methyl-tetra-decanoyl-ACP  (cytosol)
   Genes: HBAL_RS15465

72. 13-methyl-tetra-decanoyl-ACP:malonyl-[acyl-carrier-protein] C-acyltransferase (decarboxylating), EC 2.3.1.0
   Malonyl-acyl-carrierprotein- + 13-methyl-tetra-decanoyl-ACP => CO2 + ACP + 15-methyl-3-oxo-hexa-decanoyl-ACP  (cytosol)
   Genes: HBAL_RS06920 and HBAL_RS16015 and HBAL_RS09715

73. 15-methyl-3-oxo-hexa-decanoyl-ACP:NADP+ oxidoreductase, EC 1.1.1.0
   NADPH + H+ + 15-methyl-3-oxo-hexa-decanoyl-ACP <=> NADP + 15-methyl-3-hydroxy-hexa-decanoyl-ACP  (cytosol)
   Genes: HBAL_RS12885 and HBAL_RS15100 and HBAL_RS09725 and HBAL_RS14310 and HBAL_RS13945 and HBAL_RS13570 and HBAL_RS14315 and HBAL_RS13890

74. 15-methyl-3-hydroxy-hexa-decanoyl-ACP hydro-lyase, EC 4.2.1.0
   15-methyl-3-hydroxy-hexa-decanoyl-ACP => H2O + 15-methyl-trans-hexa-dec-2-enoyl-ACP  (cytosol)

75. 15-methyl-trans-hexa-dec-2-enoyl-ACP:NAD+ oxidoreductase (A-specific), EC 1.3.1.0
   NADH + H+ + 15-methyl-trans-hexa-dec-2-enoyl-ACP => NAD + 15-methyl-hexa-decanoyl-ACP  (cytosol)
   Genes: HBAL_RS15465

76. 4-methyl-3-oxo-pentanoyl-ACP:NADP+ oxidoreductase, EC 1.1.1.0
   NADPH + H+ + 4-methyl-3-oxo-pentanoyl-ACP <=> NADP + 4-methyl-3-hydroxy-pentanoyl-ACP  (cytosol)
   Genes: HBAL_RS12885 and HBAL_RS15100 and HBAL_RS09725 and HBAL_RS14310 and HBAL_RS13945 and HBAL_RS13570 and HBAL_RS14315 and HBAL_RS13890

77. 4-methyl-3-oxo-hexanoyl-ACP:NADP+ oxidoreductase, EC 1.1.1.0
   NADPH + H+ + 4-methyl-3-oxo-hexanoyl-ACP <=> NADP + 4-methyl-3-hydroxy-hexanoyl-ACP  (cytosol)
   Genes: HBAL_RS12885 and HBAL_RS15100 and HBAL_RS09725 and HBAL_RS14310 and HBAL_RS13945 and HBAL_RS13570 and HBAL_RS14315 and HBAL_RS13890

78. 4-methyl-3-hydroxy-hexanoyl-ACP hydro-lyase, EC 4.2.1.0
   4-methyl-3-hydroxy-hexanoyl-ACP => H2O + 4-methyl-trans-hex-2-enoyl-ACP  (cytosol)

79. 4-methyl-trans-hex-2-enoyl-ACP:NAD+ oxidoreductase (A-specific), EC 1.3.1.0
   NADH + H+ + 4-methyl-trans-hex-2-enoyl-ACP => NAD + 4-methyl-hexanoyl-ACP  (cytosol)
   Genes: HBAL_RS15465

80. 4-methyl-hexanoyl-ACP:malonyl-[acyl-carrier-protein] C-acyltransferase (decarboxylating), EC 2.3.1.0
   Malonyl-acyl-carrierprotein- + 4-methyl-hexanoyl-ACP => CO2 + ACP + 6-methyl-3-oxo-octanoyl-ACP  (cytosol)
   Genes: HBAL_RS06920 and HBAL_RS16015 and HBAL_RS09715

81. 6-methyl-3-oxo-octanoyl-ACP:NADP+ oxidoreductase, EC 1.1.1.0
   NADPH + H+ + 6-methyl-3-oxo-octanoyl-ACP <=> NADP + 6-methyl-3-hydroxy-octanoyl-ACP  (cytosol)
   Genes: HBAL_RS12885 and HBAL_RS15100 and HBAL_RS09725 and HBAL_RS14310 and HBAL_RS13945 and HBAL_RS13570 and HBAL_RS14315 and HBAL_RS13890

82. 6-methyl-3-hydroxy-octanoyl-ACP hydro-lyase, EC 4.2.1.0
   6-methyl-3-hydroxy-octanoyl-ACP => H2O + 6-methyl-trans-oct-2-enoyl-ACP  (cytosol)

83. 6-methyl-trans-oct-2-enoyl-ACP:NAD+ oxidoreductase (A-specific), EC 1.3.1.0
   NADH + H+ + 6-methyl-trans-oct-2-enoyl-ACP => NAD + 6-methyl-octanoyl-ACP  (cytosol)
   Genes: HBAL_RS15465

84. 6-methyl-octanoyl-ACP:malonyl-[acyl-carrier-protein] C-acyltransferase (decarboxylating), EC 2.3.1.0
   Malonyl-acyl-carrierprotein- + 6-methyl-octanoyl-ACP => CO2 + ACP + 8-methyl-3-oxo-decanoyl-ACP  (cytosol)
   Genes: HBAL_RS06920 and HBAL_RS16015 and HBAL_RS09715

85. 8-methyl-3-oxo-decanoyl-ACP:NADP+ oxidoreductase, EC 1.1.1.0
   NADPH + H+ + 8-methyl-3-oxo-decanoyl-ACP <=> NADP + 8-methyl-3-hydroxy-decanoyl-ACP  (cytosol)
   Genes: HBAL_RS12885 and HBAL_RS15100 and HBAL_RS09725 and HBAL_RS14310 and HBAL_RS13945 and HBAL_RS13570 and HBAL_RS14315 and HBAL_RS13890

86. 8-methyl-3-hydroxy-decanoyl-ACP hydro-lyase, EC 4.2.1.0
   8-methyl-3-hydroxy-decanoyl-ACP => H2O + 8-methyl-trans-dec-2-enoyl-ACP  (cytosol)

87. 8-methyl-trans-dec-2-enoyl-ACP:NAD+ oxidoreductase (A-specific), EC 1.3.1.0
   NADH + H+ + 8-methyl-trans-dec-2-enoyl-ACP => NAD + 8-methyl-decanoyl-ACP  (cytosol)
   Genes: HBAL_RS15465

88. 8-methyl-decanoyl-ACP:malonyl-[acyl-carrier-protein] C-acyltransferase (decarboxylating), EC 2.3.1.0
   Malonyl-acyl-carrierprotein- + 8-methyl-decanoyl-ACP => CO2 + ACP + 10-methyl-3-oxo-dodecanoyl-ACP  (cytosol)
   Genes: HBAL_RS06920 and HBAL_RS16015 and HBAL_RS09715

89. 10-methyl-3-oxo-dodecanoyl-ACP:NADP+ oxidoreductase, EC 1.1.1.0
   NADPH + H+ + 10-methyl-3-oxo-dodecanoyl-ACP <=> NADP + 10-methyl-3-hydroxy-dodecanoyl-ACP  (cytosol)
   Genes: HBAL_RS12885 and HBAL_RS15100 and HBAL_RS09725 and HBAL_RS14310 and HBAL_RS13945 and HBAL_RS13570 and HBAL_RS14315 and HBAL_RS13890

90. 10-methyl-3-hydroxy-dodecanoyl-ACP hydro-lyase, EC 4.2.1.0
   10-methyl-3-hydroxy-dodecanoyl-ACP => H2O + 10-methyl-trans-dodec-2-enoyl-ACP  (cytosol)

91. 10-methyl-trans-dodec-2-enoyl-ACP:NAD+ oxidoreductase (A-specific), EC 1.3.1.0
   NADH + H+ + 10-methyl-trans-dodec-2-enoyl-ACP => NAD + 10-methyl-dodecanoyl-ACP  (cytosol)
   Genes: HBAL_RS15465

92. 10-methyl-dodecanoyl-ACP:malonyl-[acyl-carrier-protein] C-acyltransferase (decarboxylating), EC 2.3.1.0
   Malonyl-acyl-carrierprotein- + 10-methyl-dodecanoyl-ACP => CO2 + ACP + 12-methyl-3-oxo-tetra-decanoyl-ACP  (cytosol)
   Genes: HBAL_RS06920 and HBAL_RS16015 and HBAL_RS09715

93. 12-methyl-3-oxo-tetra-decanoyl-ACP:NADP+ oxidoreductase, EC 1.1.1.0
   NADPH + H+ + 12-methyl-3-oxo-tetra-decanoyl-ACP <=> NADP + 12-methyl-3-hydroxy-tetra-decanoyl-ACP  (cytosol)
   Genes: HBAL_RS12885 and HBAL_RS15100 and HBAL_RS09725 and HBAL_RS14310 and HBAL_RS13945 and HBAL_RS13570 and HBAL_RS14315 and HBAL_RS13890

94. 12-methyl-3-hydroxy-tetra-decanoyl-ACP hydro-lyase, EC 4.2.1.0
   12-methyl-3-hydroxy-tetra-decanoyl-ACP => H2O + 12-methyl-trans-tetra-dec-2-enoyl-ACP  (cytosol)

95. 12-methyl-trans-tetra-dec-2-enoyl-ACP:NAD+ oxidoreductase (A-specific), EC 1.3.1.0
   NADH + H+ + 12-methyl-trans-tetra-dec-2-enoyl-ACP => NAD + 12-methyl-tetra-decanoyl-ACP  (cytosol)
   Genes: HBAL_RS15465